One subsystem of GCF_022693525.1 (pascalaldo/bigg_models_data), a genome-scale metabolic model of an organism or community that the file does not name: 11 reactions and 17 genes.
The model file names no subsystems; reactions are grouped by the subsystem or pathway that their identifiers have in BiGG, VMH, KEGG or MetaCyc, so a group may be only a fragment of its pathway.

reaction | equation | compartment | EC | gene rule | PMID
4-hydroxy-L-threonine aldolase | 4-Hydroxy-L-threonine ⇌ Glycolaldehyde + Glycine | cytosol | - | - | -
Alanine glyoxylate aminotransferase  irreversible | L-Alanine + Glyoxylate ⇌ Glycine + Pyruvate | cytosol | 2.6.1.44 | CLOINNGCF_022693525_04795 | -
Glycine hydroxymethyltransferase, reversible | L-Serine + 5,6,7,8-Tetrahydrofolate ⇌ Glycine + H2O + 5,10-Methylenetetrahydrofolate | cytosol | 2.1.2.1 | CLOINNGCF_022693525_07625 | -
D-serine dehydrogenase | NADP+ + D-Serine ⇌ 2-Aminomalonate semialdehyde + H+ + NADPH | cytosol | - | CLOINNGCF_022693525_06895 | -
L-serine dehydrogenase | NADP+ + L-Serine ⇌ 2-Aminomalonate semialdehyde + H+ + NADPH | cytosol | 1.1.1.276 | CLOINNGCF_022693525_06895 | -
Glycerate kinase | ATP + (R)-Glycerate → D-Glycerate 2-phosphate + ADP + H+ | cytosol | 2.7.1.165, 2.7.1.31 | CLOINNGCF_022693525_06470 | -
Homoserine dehydrogenase  NADH   irreversible | L-Aspartate 4-semialdehyde + H+ + NADH → L-Homoserine + NAD+ | cytosol | 1.1.1.3 | CLOINNGCF_022693525_11040 | -
Phosphoglycerate dehydrogenase | 3-Phospho-D-glycerate + NAD+ → 3-Phosphohydroxypyruvate + H+ + NADH | cytosol | 1.1.1.95 | CLOINNGCF_022693525_01995 or CLOINNGCF_022693525_07485 or CLOINNGCF_022693525_07825 or CLOINNGCF_022693525_08690 or CLOINNGCF_022693525_14960 or CLOINNGCF_022693525_16875 or CLOINNGCF_022693525_16925 | -
Phosphoserine transaminase | 3-Phosphohydroxypyruvate + L-Glutamate → 2-Oxoglutarate + O-Phospho-L-serine | cytosol | 2.6.1.52 | CLOINNGCF_022693525_14955 | -
Phosphoserine phosphatase (L-serine) | H2O + O-Phospho-L-serine → Phosphate + L-Serine | cytosol | 3.1.3.3 | CLOINNGCF_022693525_06030 | -
L-serine deaminase | L-Serine → Ammonium + Pyruvate | cytosol | 4.3.1.15, 4.3.1.17, 4.3.1.19 | CLOINNGCF_022693525_03940 or CLOINNGCF_022693525_05335 or CLOINNGCF_022693525_12775 | -

Genes: CLOINNGCF_022693525_04795, CLOINNGCF_022693525_06895, CLOINNGCF_022693525_07625, CLOINNGCF_022693525_06470, CLOINNGCF_022693525_11040, CLOINNGCF_022693525_01995, CLOINNGCF_022693525_07485, CLOINNGCF_022693525_07825, CLOINNGCF_022693525_08690, CLOINNGCF_022693525_14960, CLOINNGCF_022693525_16875, CLOINNGCF_022693525_16925, CLOINNGCF_022693525_14955, CLOINNGCF_022693525_06030, CLOINNGCF_022693525_03940, CLOINNGCF_022693525_05335, CLOINNGCF_022693525_12775

Subsystem: Glycine and Serine Metabolism